CoA synthesis in Klebsiella pneumoniae ATCC BAA 1705
Subsystem of AGORA2 Klebsiella pneumoniae ATCC BAA 1705, a genome-scale metabolic model of Klebsiella pneumoniae ATCC BAA 1705, version 2.01. It holds 13 reactions and 12 genes.
Reactions are grouped by the subsystem they have in other AGORA2 strains.

1. ATP:Pantothenate 4-Phosphotransferase (r0578), EC 2.7.1.33
   ATP + pantetheine ⇌ ADP + proton + Pantetheine 4-phosphate  (cytoplasm)
   Genes: 1276652.3.5463_7.peg

2. Phosphopantetheine Adenylyltransferase (Ec 2.7.7.3) (PTPAT)
   ATP + proton + Pantetheine 4-phosphate → Dephospho-CoA + Diphosphate  (cytoplasm)
   Genes: 1276652.3.2385_15.peg

3. Dephospho Coenzyme A Kinase (DPCOAK), EC 2.7.1.24
   ATP + Dephospho-CoA → ADP + Coenzyme A + proton  (cytoplasm)
   Genes: 1276652.3.3004_12.peg

4. 2 dehydropantoate formaldehyde lyase 3 methyl 2 oxobutanoate forming (2DHPL)
   2-Dehydropantoate ⇌ 3-methyl-2-oxobutanoate + formaldehyde  (cytoplasm)
   Genes: KPBAA1705_RS14475

5. 3-methyl-2-oxobutanoate hydroxymethyltransferase (MOHMT), EC 2.1.2.11
   3-methyl-2-oxobutanoate + Water + 5,10-Methylenetetrahydrofolate → 2-Dehydropantoate + 5,6,7,8-Tetrahydrofolate  (cytoplasm)
   Genes: 1276652.3.4570.peg

6. 2-dehydropantoate 2-reductase (DPR), EC 1.1.1.169
   2-Dehydropantoate + proton + Nicotinamide adenine dinucleotide phosphate - reduced → Nicotinamide adenine dinucleotide phosphate + (R)-Pantoate  (cytoplasm)
   Genes: 1276652.3.2039.peg or 1276652.3.4764.peg

7. pantothenate synthase (PANTS), EC 6.3.2.1
   beta-alanine + ATP + (R)-Pantoate → AMP + proton + (R)-Pantothenate + Diphosphate  (cytoplasm)
   Genes: 1276652.3.4571.peg

8. Pantothenate Kinase (PNTK), EC 2.7.1.33
   ATP + (R)-Pantothenate → D-4-Phosphopantothenate + ADP + proton  (cytoplasm)
   Genes: 1276652.3.5463_7.peg

9. Phosphopantothenate-Cysteine Ligase (PPNCL3), EC 6.3.2.-, 6.3.2.5
   D-4-Phosphopantothenate + ATP + L-cysteine → N-((R)-4-Phosphopantothenoyl)-L-cysteine + AMP + proton + Diphosphate  (cytoplasm)
   Genes: KPBAA1705_RS15835

10. Phosphopantothenoylcysteine Decarboxylase (PPCDC), EC 4.1.1.36
   N-((R)-4-Phosphopantothenoyl)-L-cysteine + proton → Carbon dioxide + Pantetheine 4-phosphate  (cytoplasm)
   Genes: 1276652.3.2390.peg

11. (R)-4-Phosphopantothenate:L-Cysteine Ligase Ec:6.3.2.5 (r0671)
   D-4-Phosphopantothenate + CTP + L-cysteine → N-((R)-4-Phosphopantothenoyl)-L-cysteine + CMP + proton + Diphosphate  (cytoplasm)
   Genes: 1276652.3.2390.peg

12. acyl-carrier protein synthase (ACPS1), EC 2.7.8.7
   apoprotein + Coenzyme A → acyl carrier protein + proton + adenosine 3,5-bismonophosphate(4-)  (cytoplasm)
   Genes: KPBAA1705_RS26545

13. [acyl-carrier-protein] phosphodiesterase (ACPpds), EC 3.1.4.14
   acyl carrier protein + Water → apoprotein + proton + Pantetheine 4-phosphate  (cytoplasm)
   Genes: KPBAA1705_RS17695